One subsystem of The Consensus Genome-Scale Metabolic Model of Kluyveromyces marxianus (LabFisUFV/KmarxianusEthanol), a genome-scale metabolic model of Kluyveromyces marxianus: 12 reactions and 11 genes.

1. (S)-Lactate:ferricytochrome-c 2-oxidoreductase, EC 1.1.2.3
   (S)-lactate + 2 ferricytochrome c -> 2 ferrocytochrome c + 2 H+ + pyruvate  (mitochondrion)
   Genes: CYB2 [KLMA_10621] or CYB2 [KLMA_30013]

2. 2-Oxopropanal:NADP+ oxidoreductase, EC 1.2.1.49
   H2O + methylglyoxal + NADP(+) -> 2 H+ + NADPH + pyruvate  (cytoplasm)
   Genes: KLMA_60481

3. (S)-malate:NAD+ oxidoreductase (decarboxylating), EC 1.1.1.38, 1.1.1.39
   (S)-malate + NAD -> CO2 + NADH + pyruvate  (mitochondrion)
   Genes: MAE1 [KLMA_60335]

4. oxaloacetate carboxy-lyase (pyruvate-forming), EC 1.1.1.38, 1.1.1.40, 4.1.1.3
   H+ + oxaloacetate -> CO2 + pyruvate  (cytoplasm)
   Genes: MAE1 [KLMA_60335]

5. oxaloacetate carboxy-lyase (pyruvate-forming), EC 1.1.1.38, 1.1.1.40, 4.1.1.3
   H+ + oxaloacetate -> CO2 + pyruvate  (mitochondrion)
   Genes: MAE1 [KLMA_60335]

6. Acetyl-CoA hydrolase, EC 3.1.2.1
   acetyl-CoA + H2O -> acetate + CoA + H+  (cytoplasm)
   Genes: ACH1 [KLMA_20042]

7. acetyl-CoA:glyoxylate C-acetyltransferase (thioester-hydrolysing, carboxymethyl-forming);, EC 2.3.3.9
   acetyl-CoA + glyoxylate + H2O -> (S)-malate + CoA + H+  (cytoplasm)
   Genes: MLS1 [KLMA_60243]

8. (R)-S-Lactoylglutathione hydrolase, EC 3.1.2.6
   (R)-S-lactoylglutathione + H2O <-> (R)-lactate + glutathione + H+  (mitochondrion)
   Genes: GLO4 [KLMA_30243]

9. (R)-Lactate:ferricytochrome-c 2-oxidoreductase, EC 1.1.2.4
   (R)-lactate + 2 ferricytochrome c -> 2 ferrocytochrome c + 2 H+ + pyruvate  (mitochondrion)
   Genes: DLD1 [KLMA_10649] or DLD1 [KLMA_40583] or DLD1 [KLMA_50301] or DLD2 [KLMA_60482]

10. (R)-S-Lactoylglutathione methylglyoxal-lyase (isomerizing), EC 4.4.1.5
   (R)-S-lactoylglutathione <-> glutathione + methylglyoxal  (mitochondrion)
   Genes: GLO1 [KLMA_60462]

11. (R)-Lactaldehyde:NAD+ oxidoreductase, EC 1.1.1.78, 1.1.1.79
   (R)-lactaldehyde + NAD <-> H+ + methylglyoxal + NADH  (mitochondrion)
   Genes: GOR1 [KLMA_10097]

12. (S)-Lactaldehyde:NADP+ oxidoreductase, EC 1.2.1.49
   (S)-lactaldehyde + NADP(+) <-> H+ + methylglyoxal + NADPH  (mitochondrion)
   Genes: ARI1 [KLMA_30018] or KLMA_60481

Genes: CYB2, DLD1, DLD2, KLMA_60481, MAE1, ACH1, MLS1, GLO4, GOR1, GLO1, ARI1

Subsystem: Pyruvate metabolism